# Cardiolipin Biosynthesis CL(i-12:0/i-14:0/i-17:0/i-13:0) (SMP0051914, PW052822)

Organism: Homo sapiens
Category: Disease

## Description
Cardiolipin (CL) is an important component of the inner mitochondrial membrane where it constitutes about 20% of the total lipid composition. It is essential for the optimal function of numerous enzymes that are involved in mitochondrial energy metabolism. (Wikipedia) Cardiolipin biosynthesis occurs mainly in the mitochondria, but there also exists an alternative synthesis route for CDP-diacylglycerol that takes place in the endoplasmic reticulum. This second route may supplement this pathway. All membrane-localized enzymes are coloured dark green in the image. First, dihydroxyacetone phosphate (or glycerone phosphate) from glycolysis is used by the cytosolic enzyme glycerol-3-phosphate dehydrogenase [NAD(+)] to synthesize sn-glycerol 3-phosphate. Second, the mitochondrial outer membrane enzyme glycerol-3-phosphate acyltransferase esterifies an acyl-group to the sn-1 position of sn-glycerol 3-phosphate to form 1-acyl-sn-glycerol 3-phosphate (lysophosphatidic acid or LPA). Third, the enzyme 1-acyl-sn-glycerol-3-phosphate acyltransferase converts LPA into phosphatidic acid (PA or 1,2-diacyl-sn-glycerol 3-phosphate) by esterifying an acyl-group to the sn-2 position of the glycerol backbone. PA is then transferred to the inner mitochondrial membrane to continue cardiolipin synthesis. Fourth, magnesium-dependent phosphatidate cytidylyltransferase catalyzes the conversion of PA into CDP-diacylglycerol. Fifth, CDP-diacylglycerol--glycerol-3-phosphate 3-phosphatidyltransferase synthesizes phosphatidylglycerophosphate (PGP). Sixth, phosphatidylglycerophosphatase and protein-tyrosine phosphatase dephosphorylates PGP to form phosphatidylglycerol (PG). Last, cardiolipin synthase catalyzes the synthesis of cardiolipin by transferring a phosphatidyl group from a second CDP-diacylglycerol to PG. It requires a divalent metal cation cofactor. Newly synthesized cardiolipins undergo remodeling, a process carried out by the enzyme tafazzin. A mutated tafazzin gene disrupts this post-synthetic remodeling and causes Barth syndrome (BTHS), an X-linked human disease (PMID: 16973164). BTHS patients seem to lack acyl specificity and consequently, many potential cardiolipin species can exist (PMID: 16226238).

## Reactions and transport
1. NADH + Dihydroxyacetone phosphate + Hydrogen Ion => NAD + Glycerol 3-phosphate; catalysed by Glycerol-3-phosphate dehydrogenase [NAD(+)], cytoplasmic (GPD1)
2. Isododecanoyl-CoA + Glycerol 3-phosphate => Coenzyme A + LPA(i-12:0/0:0); catalysed by Glycerol-3-phosphate acyltransferase 1, mitochondrial (GPAM)
3. LPA(i-12:0/0:0) + Isotetradecanoyl-CoA => Coenzyme A + PA(i-12:0/i-14:0); catalysed by 1-acyl-sn-glycerol-3-phosphate acyltransferase epsilon (AGPAT5)
4. PA(i-12:0/i-14:0) + Cytidine triphosphate => Pyrophosphate + CDP-DG(i-12:0/i-14:0); catalysed by Phosphatidate cytidylyltransferase 2 (CDS2); EC 2.7.7.41
5. Glycerol 3-phosphate + CDP-DG(i-12:0/i-14:0) => Cytidine monophosphate + PGP(i-12:0/i-14:0); catalysed by CDP-diacylglycerol--glycerol-3-phosphate 3-phosphatidyltransferase, mitochondrial (PGS1); EC 2.7.8.5
6. PGP(i-12:0/i-14:0) + Water => PG(i-12:0/i-14:0) + Phosphate; catalysed by Phosphatidylglycerophosphatase and protein-tyrosine phosphatase 1 (PTPMT1)
7. PG(i-12:0/i-14:0) + CDP-DG(i-17:0/i-13:0) => Cytidine monophosphate + CL(i-12:0/i-14:0/i-17:0/i-13:0); catalysed by Cardiolipin synthase (CRLS1)

## Linked pathways
Glycolysis via Dihydroxyacetone phosphate

## Proteins
Phosphatidate cytidylyltransferase 2 (CDS2, O95674); Cardiolipin synthase (CRLS1, Q9UJA2); CDP-diacylglycerol--glycerol-3-phosphate 3-phosphatidyltransferase, mitochondrial (PGS1, Q32NB8); Glycerol-3-phosphate acyltransferase 1, mitochondrial (GPAM, Q9HCL2); Glycerol-3-phosphate dehydrogenase [NAD(+)], cytoplasmic (GPD1, P21695); Phosphatidylglycerophosphatase and protein-tyrosine phosphatase 1 (PTPMT1, Q8WUK0); 1-acyl-sn-glycerol-3-phosphate acyltransferase epsilon (AGPAT5, Q9NUQ2)

## Metabolites
CDP-DG(i-12:0/i-14:0); CDP-DG(i-17:0/i-13:0); CL(i-12:0/i-14:0/i-17:0/i-13:0); Coenzyme A; Cytidine monophosphate; Cytidine triphosphate; Dihydroxyacetone phosphate; Glycerol 3-phosphate; Hydrogen Ion; Isododecanoyl-CoA; Isotetradecanoyl-CoA; LPA(i-12:0/0:0); NAD; NADH; PA(i-12:0/i-14:0); PG(i-12:0/i-14:0); PGP(i-12:0/i-14:0); Phosphate; Pyrophosphate; Water

## References
PMID 16678169, PMID 21173190, PMID 22409430, PMID 18238778, PMID 16460752, PMID 24549054, PMID 7772607, PMID 14702039, PMID 17974005